Pathway: Microbial metabolism in diverse environments - Profundibacter amoris (part 1 of 2)
KEGG pathway pamo01120
Organism: Profundibacter amoris (Prokaryotes > Bacteria > Alphaproteobacteria > Profundibacter)
Genes are placed on KEGG's reference pathway by orthology. The organism may not use every step.
Only part of this genome's gene assignments is listed here.
Class: Pathway map

Ethylmalonyl pathway (module M00373, complete in this genome):
(1) Acetyl-CoA <=> Acetoacetyl-CoA. 2 Acetyl-CoA <=> CoA + Acetoacetyl-CoA (R00238, EC 2.3.1.9). Catalysed by acetyl-CoA C-acetyltransferase: BAR1_00105, BAR1_01995, BAR1_12720, BAR1_14690.
(2) Acetoacetyl-CoA <=> (R)-3-Hydroxybutanoyl-CoA. (R)-3-Hydroxybutanoyl-CoA + NADP+ <=> Acetoacetyl-CoA + NADPH + H+ (R01977, EC 1.1.1.36). Catalysed by acetoacetyl-CoA reductase: BAR1_01990.
(3) (R)-3-Hydroxybutanoyl-CoA <=> Crotonoyl-CoA. (R)-3-Hydroxybutanoyl-CoA <=> Crotonoyl-CoA + H2O (R03027, EC 4.2.1.55). Catalysed by 3-hydroxybutyryl-CoA dehydratase: BAR1_13215.
(4) Crotonoyl-CoA <=> (2S)-Ethylmalonyl-CoA. (2S)-Ethylmalonyl-CoA + NADP+ <=> Crotonoyl-CoA + CO2 + NADPH + H+ (R09291, EC 1.3.1.85). Catalysed by crotonyl-CoA carboxylase/reductase: ccrA (BAR1_15085).
(5) (2S)-Ethylmalonyl-CoA <=> (2R)-Ethylmalonyl-CoA (R09979, EC 5.1.99.1). Catalysed by methylmalonyl-CoA/ethylmalonyl-CoA epimerase: mce (BAR1_02795).
(6) (2R)-Ethylmalonyl-CoA <=> (2S)-Methylsuccinyl-CoA (R09292, EC 5.4.99.63). Catalysed by ethylmalonyl-CoA mutase: BAR1_15105.
(7) (2S)-Methylsuccinyl-CoA <=> 2-Methylfumaryl-CoA. (2S)-Methylsuccinyl-CoA + Electron-transferring flavoprotein <=> 2-Methylfumaryl-CoA + Reduced electron-transferring flavoprotein (R09293, EC 1.3.8.12). Catalysed by (2S)-methylsuccinyl-CoA dehydrogenase: BAR1_16245.
(8) 2-Methylfumaryl-CoA <=> L-erythro-3-Methylmalyl-CoA. L-erythro-3-Methylmalyl-CoA <=> 2-Methylfumaryl-CoA + H2O (R05076, EC 4.2.1.148). Catalysed by 2-methylfumaryl-CoA hydratase: BAR1_14380.
(9) L-erythro-3-Methylmalyl-CoA <=> Propanoyl-CoA + Glyoxylate. Propanoyl-CoA + Glyoxylate <=> L-erythro-3-Methylmalyl-CoA (R00934, EC 4.1.3.24). Catalysed by malyl-CoA/(S)-citramalyl-CoA lyase: BAR1_02110.
(10) Glyoxylate <=> L-Malyl-CoA. L-Malyl-CoA <=> Acetyl-CoA + Glyoxylate (R00473, EC 4.1.3.24). Catalysed by malyl-CoA/(S)-citramalyl-CoA lyase: BAR1_02110.
(11) L-Malyl-CoA <=> (S)-Malate. L-Malyl-CoA + H2O <=> (S)-Malate + CoA (R10612, EC 3.1.2.30). Catalysed by (3S)-malyl-CoA thioesterase: BAR1_14395.
(12) From the product of step 9: Propanoyl-CoA <=> (S)-Methylmalonyl-CoA. ATP + Propanoyl-CoA + HCO3- <=> ADP + Orthophosphate + (S)-Methylmalonyl-CoA (R01859, EC 6.4.1.3). Catalysed by propionyl-CoA carboxylase alpha subunit: BAR1_11085; propionyl-CoA carboxylase beta subunit: BAR1_11115.
(13) (S)-Methylmalonyl-CoA <=> (R)-Methylmalonyl-CoA. (R)-Methylmalonyl-CoA <=> (S)-Methylmalonyl-CoA (R02765, EC 5.1.99.1). Catalysed by methylmalonyl-CoA/ethylmalonyl-CoA epimerase: mce.
(14) (R)-Methylmalonyl-CoA <=> Succinyl-CoA (R00833, EC 5.4.99.2). Catalysed by methylmalonyl-CoA mutase: BAR1_11065.

Pentose phosphate pathway, oxidative phase, glucose-6P => ribulose-5P (module M00006, complete in this genome):
(1) beta-D-Glucose 6-phosphate <=> D-Glucono-1,5-lactone 6-phosphate. beta-D-Glucose 6-phosphate + NADP+ <=> D-Glucono-1,5-lactone 6-phosphate + NADPH + H+ (R02736, EC 1.1.1.363, 1.1.1.49). Catalysed by glucose-6-phosphate 1-dehydrogenase: zwf (BAR1_07400). Alternatively: beta-D-Glucose 6-phosphate + NAD+ <=> D-Glucono-1,5-lactone 6-phosphate + NADH + H+ (R10907, EC 1.1.1.363). Catalysed by glucose-6-phosphate 1-dehydrogenase: zwf.
(2) D-Glucono-1,5-lactone 6-phosphate <=> 6-Phospho-D-gluconate. D-Glucono-1,5-lactone 6-phosphate + H2O <=> 6-Phospho-D-gluconate (R02035, EC 3.1.1.31). Catalysed by 6-phosphogluconolactonase: pgl (BAR1_07405).
(3) 6-Phospho-D-gluconate <=> D-Ribulose 5-phosphate. 6-Phospho-D-gluconate + NADP+ <=> D-Ribulose 5-phosphate + CO2 + NADPH + H+ (R01528, EC 1.1.1.44). Catalysed by 6-phosphogluconate dehydrogenase: BAR1_03955. Alternatively: 6-Phospho-D-gluconate + NAD+ <=> D-Ribulose 5-phosphate + CO2 + NADH + H+ (R10221, EC 1.1.1.343). Catalysed by 6-phosphogluconate dehydrogenase: BAR1_03955.

Denitrification, nitrate => nitrogen (module M00529, complete in this genome):
(1) Nitrate <=> Nitrite. Nitrite + Acceptor + H2O <=> Nitrate + Reduced acceptor (R00798, EC 1.7.99.-). Catalysed by nitrate reductase / nitrite oxidoreductase, alpha subunit: BAR1_02865; nitrate reductase / nitrite oxidoreductase, beta subunit: narH (BAR1_02870); nitrate reductase gamma subunit: narI (BAR1_02880).
(2) Nitrite <=> Nitric oxide. Nitric oxide + H2O + Ferricytochrome c <=> Nitrite + Ferrocytochrome c + H+ (R00783, EC 1.7.2.1). Catalysed by nitrite reductase (NO-forming) / hydroxylamine reductase: BAR1_16565. Alternatively: Nitric oxide + H2O + Oxidized azurin <=> Nitrite + Reduced azurin + H+ (R00785, EC 1.7.2.1). Catalysed by nitrite reductase (NO-forming) / hydroxylamine reductase: BAR1_16565.
(3) Nitric oxide <=> Nitrous oxide. 2 Nitric oxide + 2 Ferrocytochrome c + 2 H+ <=> Nitrous oxide + 2 Ferricytochrome c + H2O (R00294, EC 1.7.2.5). Catalysed by nitric oxide reductase subunit C: BAR1_16570; nitric oxide reductase subunit B: BAR1_16575.
(4) Nitrous oxide <=> Nitrogen. Nitrogen + 2 Ferricytochrome c + H2O <=> Nitrous oxide + 2 Ferrocytochrome c + 2 H+ (R02804, EC 1.7.2.4). Catalysed by nitrous-oxide reductase: nosZ (BAR1_08540).

Pentose phosphate pathway, non-oxidative phase, fructose-6P => ribose-5P (module M00007, complete in this genome):
(1) D-Fructose 6-phosphate + D-Glyceraldehyde 3-phosphate <=> D-Erythrose 4-phosphate + D-Xylulose 5-phosphate (R01067, EC 2.2.1.1). Catalysed by transketolase: tkt (BAR1_04155), tkt (BAR1_10060).
(2) D-Erythrose 4-phosphate + D-Fructose 6-phosphate <=> Sedoheptulose 7-phosphate + D-Glyceraldehyde 3-phosphate. Sedoheptulose 7-phosphate + D-Glyceraldehyde 3-phosphate <=> D-Erythrose 4-phosphate + D-Fructose 6-phosphate (R08575, EC 2.2.1.2). Catalysed by transaldolase: fsa (BAR1_11590).
(3) Sedoheptulose 7-phosphate + D-Glyceraldehyde 3-phosphate <=> D-Ribose 5-phosphate + D-Xylulose 5-phosphate (R01641, EC 2.2.1.1). Catalysed by transketolase: tkt.
(4) D-Xylulose 5-phosphate <=> D-Ribulose 5-phosphate. Reaction R01529.
(5) D-Ribulose 5-phosphate <=> D-Ribose 5-phosphate. D-Ribose 5-phosphate <=> D-Ribulose 5-phosphate (R01056, EC 5.3.1.6). Catalysed by ribose 5-phosphate isomerase A: rpiA (BAR1_03905).

CAM (Crassulacean acid metabolism), light (module M00169, complete in this genome):
(1) (S)-Malate <=> Pyruvate + CO2. (S)-Malate + NADP+ <=> Pyruvate + CO2 + NADPH + H+ (R00216, EC 1.1.1.40). Catalysed by malate dehydrogenase (oxaloacetate-decarboxylating)(NADP+): BAR1_12775, BAR1_17310.
(2) Pyruvate <=> Phosphoenolpyruvate. ATP + Pyruvate + Orthophosphate <=> AMP + Phosphoenolpyruvate + Diphosphate (R00206, EC 2.7.9.1). Catalysed by pyruvate, orthophosphate dikinase: BAR1_13535.

3-Hydroxypropionate bi-cycle (module M00376, partly present):
(1) Acetyl-CoA <=> Malonyl-CoA. ATP + Acetyl-CoA + HCO3- <=> ADP + Orthophosphate + Malonyl-CoA (R00742, EC 6.4.1.2). Catalysed by acetyl-CoA carboxylase, biotin carboxylase subunit: accC (BAR1_04230); acetyl-CoA carboxylase carboxyl transferase subunit alpha: BAR1_02095; acetyl-CoA carboxylase carboxyl transferase subunit beta: BAR1_16650; acetyl-CoA carboxylase biotin carboxyl carrier protein: accB (BAR1_04235).
(2) Malonyl-CoA <=> 3-Oxopropanoate. Reaction R00740.
(3) 3-Oxopropanoate <=> 3-Hydroxypropanoate. Reaction R09289.
(4) 3-Hydroxypropanoate <=> 3-Hydroxypropionyl-CoA. Reaction R09286.
(5) 3-Hydroxypropionyl-CoA <=> Propenoyl-CoA. 3-Hydroxypropionyl-CoA <=> Propenoyl-CoA + H2O (R03045, EC 4.2.1.17). Catalysed by 3-hydroxyacyl-CoA dehydrogenase / enoyl-CoA hydratase / 3-hydroxybutyryl-CoA epimerase: BAR1_12730.
(6) Propenoyl-CoA <=> Propanoyl-CoA. Propanoyl-CoA + NADP+ <=> Propenoyl-CoA + NADPH + H+ (R00919, EC 1.3.1.-). Catalysed by acrylyl-CoA reductase (NADPH): BAR1_06840.
(7) Propanoyl-CoA <=> (S)-Methylmalonyl-CoA. Reaction R01859 (BAR1_11085, BAR1_11115), as in step 12 of module M00373.
(8) (S)-Methylmalonyl-CoA <=> (R)-Methylmalonyl-CoA. Reaction R02765 (mce), as in step 13 of module M00373.
(9) (R)-Methylmalonyl-CoA <=> Succinyl-CoA. Reaction R00833 (BAR1_11065), as in step 14 of module M00373.
(10) Succinyl-CoA <=> Succinate. Reaction R00406.
(11) Succinate <=> Fumarate. Quinone + Succinate <=> Hydroquinone + Fumarate (R02164, EC 1.3.5.1). Catalysed by succinate dehydrogenase flavoprotein subunit: BAR1_14360; succinate dehydrogenase iron-sulfur subunit: BAR1_14345; succinate dehydrogenase cytochrome b subunit: sdhC (BAR1_14370); succinate dehydrogenase membrane anchor subunit: sdhD (BAR1_14365).
(12) Fumarate <=> (S)-Malate. (S)-Malate <=> Fumarate + H2O (R01082, EC 4.2.1.2). Catalysed by fumarate hydratase, class II: fumC (BAR1_06755).
(13) (S)-Malate <=> L-Malyl-CoA. Reaction R00406.
(14) L-Malyl-CoA <=> Acetyl-CoA + Glyoxylate. Reaction R00473 (BAR1_02110), as in step 10 of module M00373.
(15) From the product of step 6: Propanoyl-CoA <=> L-erythro-3-Methylmalyl-CoA. Reaction R00934 (BAR1_02110), as in step 9 of module M00373.
(16) L-erythro-3-Methylmalyl-CoA <=> 2-Methylfumaryl-CoA. Reaction R05076 (BAR1_14380), as in step 8 of module M00373.
(17) 2-Methylfumaryl-CoA <=> 3-Methylfumaryl-CoA. Reaction R09283.
(18) 3-Methylfumaryl-CoA <=> (3S)-Citramalyl-CoA. 3-Methylfumaryl-CoA + H2O <=> (3S)-Citramalyl-CoA (R09282, EC 4.2.1.153). Catalysed by 3-methylfumaryl-CoA hydratase: BAR1_15750.
(19) (3S)-Citramalyl-CoA <=> Acetyl-CoA + Pyruvate (R00237, EC 4.1.3.25). Catalysed by malyl-CoA/(S)-citramalyl-CoA lyase: BAR1_02110.

Reductive pentose phosphate cycle (Calvin cycle) (module M00165, partly present):
(1) CO2 + D-Ribulose 1,5-bisphosphate <=> 3-Phospho-D-glycerate. D-Ribulose 1,5-bisphosphate + CO2 + H2O <=> 2 3-Phospho-D-glycerate (R00024, EC 4.1.1.39). Catalysed by ribulose-bisphosphate carboxylase large chain: BAR1_04135.
(2) 3-Phospho-D-glycerate <=> 3-Phospho-D-glyceroyl phosphate. ATP + 3-Phospho-D-glycerate <=> ADP + 3-Phospho-D-glyceroyl phosphate (R01512, EC 2.7.2.3). Catalysed by phosphoglycerate kinase: BAR1_04145, BAR1_06430.
(3) 3-Phospho-D-glyceroyl phosphate <=> D-Glyceraldehyde 3-phosphate. D-Glyceraldehyde 3-phosphate + Orthophosphate + NAD+ <=> 3-Phospho-D-glyceroyl phosphate + NADH + H+ (R01061, EC 1.2.1.12). Catalysed by glyceraldehyde 3-phosphate dehydrogenase (phosphorylating): gap (BAR1_04150), gap (BAR1_10065), gap (BAR1_10070).
(4) D-Glyceraldehyde 3-phosphate <=> Glycerone phosphate (R01015, EC 5.3.1.1). Catalysed by triosephosphate isomerase (TIM): BAR1_05390.
(5) D-Glyceraldehyde 3-phosphate + Glycerone phosphate <=> D-Fructose 1,6-bisphosphate. D-Fructose 1,6-bisphosphate <=> Glycerone phosphate + D-Glyceraldehyde 3-phosphate (R01068, EC 4.1.2.13). Catalysed by fructose-bisphosphate aldolase, class II: BAR1_04140; fructose-bisphosphate aldolase, class I: BAR1_06425.
(6) D-Fructose 1,6-bisphosphate <=> D-Fructose 6-phosphate. D-Fructose 1,6-bisphosphate + H2O <=> D-Fructose 6-phosphate + Orthophosphate (R00762, EC 3.1.3.11). Catalysed by fructose-1,6-bisphosphatase I: BAR1_04165; fructose-1,6-bisphosphatase II / sedoheptulose-1,7-bisphosphatase: glpX (BAR1_10675).
(7) D-Fructose 6-phosphate + D-Glyceraldehyde 3-phosphate <=> D-Erythrose 4-phosphate + D-Xylulose 5-phosphate. Reaction R01067 (tkt), as in step 1 of module M00007.
(8) D-Erythrose 4-phosphate + Glycerone phosphate <=> Sedoheptulose 1,7-bisphosphate. Sedoheptulose 1,7-bisphosphate <=> Glycerone phosphate + D-Erythrose 4-phosphate (R01829, EC 4.1.2.13). Catalysed by fructose-bisphosphate aldolase, class II: BAR1_04140; fructose-bisphosphate aldolase, class I: BAR1_06425.
(9) From the product of step 7: D-Erythrose 4-phosphate + D-Fructose 6-phosphate <=> Sedoheptulose 7-phosphate + D-Glyceraldehyde 3-phosphate. Reaction R08575 (fsa), as in step 2 of module M00007.
(10) From the product of step 8: Sedoheptulose 1,7-bisphosphate <=> Sedoheptulose 7-phosphate. Sedoheptulose 1,7-bisphosphate + H2O <=> Sedoheptulose 7-phosphate + Orthophosphate (R01845, EC 3.1.3.11, 3.1.3.37). Catalysed by fructose-1,6-bisphosphatase II / sedoheptulose-1,7-bisphosphatase: glpX.
(11) Sedoheptulose 7-phosphate + D-Glyceraldehyde 3-phosphate <=> D-Ribose 5-phosphate + D-Xylulose 5-phosphate. Reaction R01641 (tkt), as in step 3 of module M00007.
(12) D-Ribose 5-phosphate <=> D-Ribulose 5-phosphate. Reaction R01056 (rpiA), as in step 5 of module M00007.
(13) From the product of step 11: D-Xylulose 5-phosphate <=> D-Ribulose 5-phosphate. Reaction R01529.
(14) D-Ribulose 5-phosphate <=> D-Ribulose 1,5-bisphosphate. Reaction R01523.

Pentose phosphate pathway (Pentose phosphate cycle) (module M00004, partly present):
(1) beta-D-Glucose 6-phosphate <=> D-Glucono-1,5-lactone 6-phosphate. Reaction R02736 (zwf), as in step 1 of module M00006. Alternatively: Reaction R10907 (zwf), as in step 1 of module M00006.
(2) D-Glucono-1,5-lactone 6-phosphate <=> 6-Phospho-D-gluconate. Reaction R02035 (pgl), as in step 2 of module M00006.
(3) 6-Phospho-D-gluconate <=> D-Ribulose 5-phosphate. Reaction R01528 (BAR1_03955), as in step 3 of module M00006. Alternatively: Reaction R10221 (BAR1_03955), as in step 3 of module M00006.
(4) D-Ribulose 5-phosphate <=> D-Xylulose 5-phosphate. Reaction R01529.
(5) From the product of step 3: D-Ribulose 5-phosphate <=> D-Ribose 5-phosphate. Reaction R01056 (rpiA), as in step 5 of module M00007.
(6) D-Ribose 5-phosphate + D-Xylulose 5-phosphate <=> Sedoheptulose 7-phosphate + D-Glyceraldehyde 3-phosphate. Reaction R01641 (tkt), as in step 3 of module M00007.
(7) Sedoheptulose 7-phosphate + D-Glyceraldehyde 3-phosphate <=> D-Erythrose 4-phosphate + D-Fructose 6-phosphate. Reaction R08575 (fsa), as in step 2 of module M00007.
(8) D-Erythrose 4-phosphate + D-Xylulose 5-phosphate <=> D-Fructose 6-phosphate + D-Glyceraldehyde 3-phosphate. Reaction R01067 (tkt), as in step 1 of module M00007.
(9) D-Fructose 6-phosphate <=> alpha-D-Glucose 6-phosphate. alpha-D-Glucose 6-phosphate <=> D-Fructose 6-phosphate (R13199, EC 5.3.1.9). Catalysed by glucose-6-phosphate isomerase: BAR1_07410.
(10) alpha-D-Glucose 6-phosphate <=> beta-D-Glucose 6-phosphate (R02739, EC 5.3.1.9). Catalysed by glucose-6-phosphate isomerase: BAR1_07410.

Methylaspartate cycle (module M00740, partly present):
(1) Oxaloacetate + Acetyl-CoA <=> Citrate. Citrate + CoA <=> Acetyl-CoA + H2O + Oxaloacetate (R00351, EC 2.3.3.1, 2.3.3.5). Catalysed by citrate synthase: gltA (BAR1_09945); 2-methylcitrate synthase: BAR1_03750.
(2) Citrate <=> cis-Aconitate. Citrate <=> cis-Aconitate + H2O (R01325, EC 4.2.1.3). Catalysed by aconitate hydratase A / 2-methylisocitrate dehydratase: acnA (BAR1_06140).
(3) cis-Aconitate <=> Isocitrate. Isocitrate <=> cis-Aconitate + H2O (R01900, EC 4.2.1.3). Catalysed by aconitate hydratase A / 2-methylisocitrate dehydratase: acnA.
(4) Isocitrate <=> Oxalosuccinate. Isocitrate + NADP+ <=> Oxalosuccinate + NADPH + H+ (R01899, EC 1.1.1.42). Catalysed by isocitrate dehydrogenase: BAR1_09290.
(5) Oxalosuccinate <=> 2-Oxoglutarate. Oxalosuccinate <=> 2-Oxoglutarate + CO2 (R00268, EC 1.1.1.42). Catalysed by isocitrate dehydrogenase: BAR1_09290.
(6) 2-Oxoglutarate <=> L-Glutamate. L-Glutamate + NADP+ + H2O <=> 2-Oxoglutarate + Ammonia + NADPH + H+ (R00248, EC 1.4.1.13, 1.4.1.3). Catalysed by glutamate dehydrogenase (NAD(P)+): BAR1_10635; glutamate synthase (NADPH) large chain: BAR1_01905; glutamate synthase (NADPH) small chain: BAR1_01890, BAR1_11895.
(7) L-Glutamate <=> L-threo-3-Methylaspartate. Reaction R00262.
(8) L-threo-3-Methylaspartate <=> Mesaconate. Reaction R03696.
(9) Mesaconate <=> 2-Methylfumaryl-CoA. Reaction R10904.
(10) 2-Methylfumaryl-CoA <=> L-erythro-3-Methylmalyl-CoA. Reaction R05076 (BAR1_14380), as in step 8 of module M00373.
(11) L-erythro-3-Methylmalyl-CoA <=> Glyoxylate. Reaction R00934 (BAR1_02110), as in step 9 of module M00373.
(12) Glyoxylate + Acetyl-CoA <=> L-Malyl-CoA. Reaction R00473 (BAR1_02110), as in step 10 of module M00373.
(13) L-Malyl-CoA <=> (S)-Malate. Reaction R10612 (BAR1_14395), as in step 11 of module M00373.
(14) (S)-Malate <=> Oxaloacetate. (S)-Malate + NAD+ <=> Oxaloacetate + NADH + H+ (R00342, EC 1.1.1.37). Catalysed by malate dehydrogenase: mdh (BAR1_14405).

Reductive citrate cycle (Arnon-Buchanan cycle) (module M00173, partly present):
(1) Acetyl-CoA <=> Pyruvate. Reaction R01196 or R10866.
(2) Pyruvate <=> Phosphoenolpyruvate. ATP + Pyruvate + H2O <=> AMP + Phosphoenolpyruvate + Orthophosphate (R00199, EC 2.7.9.2). Catalysed by pyruvate, water dikinase: BAR1_08475. Alternatively: Reaction R00206 (BAR1_13535), as in step 2 of module M00169.
(3) Phosphoenolpyruvate <=> Oxaloacetate. Reaction R00345.
* Alternative to steps 2-3: Pyruvate <=> Oxaloacetate. ATP + Pyruvate + HCO3- <=> ADP + Orthophosphate + Oxaloacetate (R00344, EC 6.4.1.1). Catalysed by pyruvate carboxylase: BAR1_10375.
(4) Oxaloacetate <=> (S)-Malate. Reaction R00342 (mdh), as in step 14 of module M00740.
(5) (S)-Malate <=> Fumarate. Reaction R01082 (fumC), as in step 12 of module M00376.
(6) Fumarate <=> Succinate. Reaction R02164 (BAR1_14360, BAR1_14345, sdhC, sdhD), as in step 11 of module M00376.
(7) Succinate <=> Succinyl-CoA. ATP + Succinate + CoA <=> ADP + Orthophosphate + Succinyl-CoA (R00405, EC 6.2.1.5). Catalysed by succinyl-CoA synthetase alpha subunit: BAR1_14430; succinyl-CoA synthetase beta subunit: BAR1_14415.
(8) Succinyl-CoA <=> 2-Oxoglutarate. Reaction R01197.
(9) 2-Oxoglutarate <=> Isocitrate. Isocitrate + NADP+ <=> 2-Oxoglutarate + CO2 + NADPH + H+ (R00267, EC 1.1.1.42). Catalysed by isocitrate dehydrogenase: BAR1_09290.
(10) Isocitrate <=> cis-Aconitate. Reaction R01900 (acnA), as in step 3 of module M00740.
(11) cis-Aconitate <=> Citrate. Reaction R01325 (acnA), as in step 2 of module M00740.
(12) Citrate <=> (3S)-Citryl-CoA. Reaction R01322.
(13) (3S)-Citryl-CoA <=> Oxaloacetate + Acetyl-CoA. Reaction R00354.

Phenylacetate degradation, phenylaxetate => acetyl-CoA/succinyl-CoA (module M00878, partly present):
(1) Phenylacetic acid <=> Phenylacetyl-CoA. ATP + Phenylacetic acid + CoA <=> AMP + Diphosphate + Phenylacetyl-CoA (R02539, EC 6.2.1.30). Catalysed by phenylacetate-CoA ligase: paaF (BAR1_16500).
(2) Phenylacetyl-CoA <=> 2-(1,2-Epoxy-1,2-dihydrophenyl)acetyl-CoA. Phenylacetyl-CoA + Oxygen + NADPH + H+ <=> 2-(1,2-Epoxy-1,2-dihydrophenyl)acetyl-CoA + H2O + NADP+ (R09838, EC 1.14.13.149). Catalysed by ring-1,2-phenylacetyl-CoA epoxidase subunit PaaA: BAR1_02260; ring-1,2-phenylacetyl-CoA epoxidase subunit PaaB: BAR1_02255; ring-1,2-phenylacetyl-CoA epoxidase subunit PaaC: paaI (BAR1_02250); ring-1,2-phenylacetyl-CoA epoxidase subunit PaaD: paaJ (BAR1_02245); ring-1,2-phenylacetyl-CoA epoxidase subunit PaaE: BAR1_02240.
(3) 2-(1,2-Epoxy-1,2-dihydrophenyl)acetyl-CoA <=> 2-Oxepin-2(3H)-ylideneacetyl-CoA (R09837, EC 5.3.3.18). Catalysed by 2-(1,2-epoxy-1,2-dihydrophenyl)acetyl-CoA isomerase: BAR1_09950.
(4) 2-Oxepin-2(3H)-ylideneacetyl-CoA <=> 3-Oxo-5,6-dehydrosuberyl-CoA semialdehyde. 2-Oxepin-2(3H)-ylideneacetyl-CoA + H2O <=> 3-Oxo-5,6-dehydrosuberyl-CoA semialdehyde (R09836, EC 3.3.2.12). Catalysed by oxepin-CoA hydrolase / 3-oxo-5,6-dehydrosuberyl-CoA semialdehyde dehydrogenase: paaZ (BAR1_16485).
(5) 3-Oxo-5,6-dehydrosuberyl-CoA semialdehyde <=> 3-Oxo-5,6-dehydrosuberyl-CoA. 3-Oxo-5,6-dehydrosuberyl-CoA semialdehyde + NADP+ + H2O <=> 3-Oxo-5,6-dehydrosuberyl-CoA + NADPH + H+ (R09820, EC 1.2.1.91). Catalysed by oxepin-CoA hydrolase / 3-oxo-5,6-dehydrosuberyl-CoA semialdehyde dehydrogenase: paaZ.
(6) 3-Oxo-5,6-dehydrosuberyl-CoA <=> 5-Carboxy-2-pentenoyl-CoA. 3-Oxo-5,6-dehydrosuberyl-CoA + CoA <=> 5-Carboxy-2-pentenoyl-CoA + Acetyl-CoA (R09839, EC 2.3.1.223). Catalysed by 2-(1,2-epoxy-1,2-dihydrophenyl)acetyl-CoA isomerase: BAR1_09950.
(7) 5-Carboxy-2-pentenoyl-CoA <=> (3S)-3-Hydroxyadipyl-CoA. 5-Carboxy-2-pentenoyl-CoA + H2O <=> (3S)-3-Hydroxyadipyl-CoA (R06942, EC 4.2.1.17). Catalysed by 3-hydroxyacyl-CoA dehydrogenase / enoyl-CoA hydratase / 3-hydroxybutyryl-CoA epimerase: BAR1_12730.
(8) (3S)-3-Hydroxyadipyl-CoA <=> 3-Oxoadipyl-CoA. (3S)-3-Hydroxyadipyl-CoA + NAD+ <=> 3-Oxoadipyl-CoA + NADH + H+ (R06941, EC 1.1.1.157, 1.1.1.35). Catalysed by 3-hydroxybutyryl-CoA dehydrogenase: BAR1_16195; 3-hydroxyacyl-CoA dehydrogenase / enoyl-CoA hydratase / 3-hydroxybutyryl-CoA epimerase: BAR1_12730.
(9) 3-Oxoadipyl-CoA <=> Succinyl-CoA. Succinyl-CoA + Acetyl-CoA <=> CoA + 3-Oxoadipyl-CoA (R00829, EC 2.3.1.174). Catalysed by 3-oxoadipyl-CoA thiolase: pcaF (BAR1_16495).

Formaldehyde assimilation, serine pathway (module M00346, partly present):
(1) Glycine <=> L-Serine. 5,10-Methylenetetrahydrofolate + Glycine + H2O <=> Tetrahydrofolate + L-Serine (R00945, EC 2.1.2.1). Catalysed by glycine hydroxymethyltransferase: BAR1_12800, BAR1_14335.
(2) L-Serine <=> Hydroxypyruvate. L-Serine + Glyoxylate <=> Hydroxypyruvate + Glycine (R00588, EC 2.6.1.45). Catalysed by alanine-glyoxylate transaminase / serine-glyoxylate transaminase / serine-pyruvate transaminase: BAR1_03935.
(3) Hydroxypyruvate <=> D-Glycerate. D-Glycerate + NAD+ <=> Hydroxypyruvate + NADH + H+ (R01388, EC 1.1.1.26, 1.1.1.81). Catalysed by glyoxylate reductase: BAR1_14905; glyoxylate/hydroxypyruvate reductase: BAR1_02575.
(4) D-Glycerate <=> 2-Phospho-D-glycerate. D-Glycerate + ATP <=> 2-Phospho-D-glycerate + ADP (R08572, EC 2.7.1.165). Catalysed by glycerate 2-kinase: BAR1_05765.
(5) 2-Phospho-D-glycerate <=> Phosphoenolpyruvate. 2-Phospho-D-glycerate <=> Phosphoenolpyruvate + H2O (R00658, EC 4.2.1.11). Catalysed by enolase 1/2/3: BAR1_06480.
(6) Phosphoenolpyruvate <=> Oxaloacetate. Reaction R00345.
(7) Oxaloacetate <=> (S)-Malate. Reaction R00342 (mdh), as in step 14 of module M00740.
(8) (S)-Malate <=> L-Malyl-CoA. Reaction R01256.
(9) L-Malyl-CoA <=> Glyoxylate. Reaction R00473 (BAR1_02110), as in step 10 of module M00373.
(10) Glyoxylate <=> Glycine. Reaction R00588 (BAR1_03935), as in step 2 of module M00346.

Assimilatory sulfate reduction, sulfate => H2S (module M00176, partly present):
(1) Sulfate <=> Adenylyl sulfate. ATP + Sulfate <=> Diphosphate + Adenylyl sulfate (R00529, EC 2.7.7.4). Catalysed by sulfate adenylyltransferase: BAR1_13470.
(2) Adenylyl sulfate <=> 3'-Phosphoadenylyl sulfate. Reaction R00509.
(3) 3'-Phosphoadenylyl sulfate <=> Sulfite. Thioredoxin + 3'-Phosphoadenylyl sulfate <=> Thioredoxin disulfide + Sulfite + Adenosine 3',5'-bisphosphate (R02021, EC 1.8.4.8). Catalysed by phosphoadenosine phosphosulfate reductase: BAR1_05350.
(4) Sulfite <=> Hydrogen sulfide. Hydrogen sulfide + 3 NADP+ + 3 H2O <=> Sulfite + 3 NADPH + 3 H+ (R00858, EC 1.8.1.2). Catalysed by sulfite reductase (NADPH) flavoprotein alpha-component: BAR1_02700; sulfite reductase (NADPH) hemoprotein beta-component: BAR1_05355.

Homoprotocatechuate degradation, homoprotocatechuate => 2-oxohept-3-enedioate (module M00533, partly present):
(1) 3,4-Dihydroxyphenylacetate <=> 2-Hydroxy-5-carboxymethylmuconate semialdehyde. 3,4-Dihydroxyphenylacetate + Oxygen <=> 2-Hydroxy-5-carboxymethylmuconate semialdehyde (R03303, EC 1.13.11.15). Catalysed by 3,4-dihydroxyphenylacetate 2,3-dioxygenase: hpaD (BAR1_11965).
(2) 2-Hydroxy-5-carboxymethylmuconate semialdehyde <=> 5-Carboxymethyl-2-hydroxymuconate. 2-Hydroxy-5-carboxymethylmuconate semialdehyde + NAD+ + H2O <=> 5-Carboxymethyl-2-hydroxymuconate + NADH + H+ (R04418, EC 1.2.1.60). Catalysed by 5-carboxymethyl-2-hydroxymuconic-semialdehyde dehydrogenase: hpaE (BAR1_11970).
(3) 5-Carboxymethyl-2-hydroxymuconate <=> 5-Carboxy-2-oxohept-3-enedioate (R04379, EC 5.3.3.10). Catalysed by 5-carboxymethyl-2-hydroxymuconate isomerase: BAR1_02140, BAR1_11980.
(4) 5-Carboxy-2-oxohept-3-enedioate <=> 2-Hydroxyhepta-2,4-dienedioate. Reaction R04380.
(5) 2-Hydroxyhepta-2,4-dienedioate <=> 2-Oxohept-3-enedioate. Reaction R04134.

Assimilatory nitrate reduction, nitrate => ammonia (module M00531, partly present):
(1) Nitrate <=> Nitrite. Reaction R00798 (BAR1_02865, narH, narI), as in step 1 of module M00529.
(2) Nitrite <=> Ammonia. Ammonia + 3 NAD+ + 2 H2O <=> Nitrite + 3 NADH + 3 H+ (R00787, EC 1.7.1.4). Catalysed by nitrite reductase [NAD(P)H] small subunit: nirD (BAR1_01395); nitrite reductase [NAD(P)H] large subunit: BAR1_01400. Alternatively: Ammonia + 3 NADP+ + 2 H2O <=> Nitrite + 3 NADPH + 3 H+ (R00789, EC 1.7.1.4). Catalysed by nitrite reductase [NAD(P)H] small subunit: nirD; nitrite reductase [NAD(P)H] large subunit: BAR1_01400.

Dissimilatory sulfate reduction, sulfate => H2S (module M00596, partly present):
(1) Sulfate <=> Adenylyl sulfate. Reaction R00529 (BAR1_13470), as in step 1 of module M00176.
(2) Adenylyl sulfate <=> Sulfite. Reaction R08553.
(3) Sulfite <=> Protein-trisulfide. Protein-trisulfide + NAD+ + 3 H2O <=> Protein dithiol + Sulfite + NADH + H+ (R00861, EC 1.8.1.22). Catalysed by dissimilatory sulfite reductase alpha subunit: dsrA (BAR1_04755); dissimilatory sulfite reductase beta subunit: dsrB (BAR1_04760); dissimilatory sulfite reductase flavoprotein subunit: BAR1_04795.
(4) Protein-trisulfide <=> Hydrogen sulfide. Hydrogen sulfide + Protein dithiol + 2 p-Benzoquinone <=> Protein-trisulfide + 2 Hydroquinone (R13227, EC 1.8.5.10). Catalysed by [DsrC]-trisulfide reductase subunit M: BAR1_04785; [DsrC]-trisulfide reductase subunit K: BAR1_04790; [DsrC]-trisulfide reductase subunit O: BAR1_04805; [DsrC]-trisulfide reductase subunit P: BAR1_04810.

Dimethylsulfoniopropionate (DMSP) degradation, demethylation pathway, DMSP => methanethiol (module M00990, partly present):
(1) S,S-Dimethyl-beta-propiothetin <=> 3-(Methylthio)propanoate. Reaction R10333.
(2) 3-(Methylthio)propanoate <=> 3-(Methylthio)propanoyl-CoA. ATP + 3-(Methylthio)propanoate + CoA <=> AMP + Diphosphate + 3-(Methylthio)propanoyl-CoA (R10820, EC 6.2.1.44). Catalysed by 3-(methylthio)propionyl---CoA ligase: BAR1_01750, BAR1_12740.
(3) 3-(Methylthio)propanoyl-CoA <=> 3-(Methylthio)acryloyl-CoA. 3-(Methylthio)propanoyl-CoA + Acceptor <=> 3-(Methylthio)acryloyl-CoA + Reduced acceptor (R11130, EC 1.3.99.41). Catalysed by 3-(methylsulfanyl)propanoyl-CoA dehydrogenase: BAR1_12705.
(4) 3-(Methylthio)acryloyl-CoA <=> Methanethiol + Acetaldehyde. Reaction R10936.

Further reactions:
* Crotonoyl-CoA <=> (S)-3-Hydroxybutanoyl-CoA. (S)-3-Hydroxybutanoyl-CoA <=> Crotonoyl-CoA + H2O (R03026, EC 4.2.1.17). Catalysed by 3-hydroxyacyl-CoA dehydrogenase / enoyl-CoA hydratase / 3-hydroxybutyryl-CoA epimerase: BAR1_12730.
* (S)-3-Hydroxybutanoyl-CoA <=> Acetoacetyl-CoA. (S)-3-Hydroxybutanoyl-CoA + NAD+ <=> Acetoacetyl-CoA + NADH + H+ (R01975, EC 1.1.1.35). Catalysed by 3-hydroxyacyl-CoA dehydrogenase / enoyl-CoA hydratase / 3-hydroxybutyryl-CoA epimerase: BAR1_12730; 3-hydroxyacyl-CoA dehydrogenase: BAR1_08960.
* Catechol <=> 2-Hydroxymuconate semialdehyde. Catechol + Oxygen <=> 2-Hydroxymuconate semialdehyde (R00816, EC 1.13.11.2). Catalysed by catechol 2,3-dioxygenase: BAR1_15020.
* 4-Methylcatechol <=> 2-Hydroxy-5-methyl-cis,cis-muconic semialdehyde. 4-Methylcatechol + Oxygen <=> 2-Hydroxy-5-methyl-cis,cis-muconic semialdehyde (R05295, EC 1.13.11.2). Catalysed by catechol 2,3-dioxygenase: BAR1_15020.
* 5-Oxopentanoate <=> Glutarate. 5-Oxopentanoate + NAD+ + H2O <=> Glutarate + NADH + H+ (R02401, EC 1.2.1.20). Catalysed by succinate-semialdehyde dehydrogenase / glutarate-semialdehyde dehydrogenase: BAR1_15915.
* Glutaryl-CoA <=> Crotonoyl-CoA. Glutaryl-CoA + Electron-transferring flavoprotein <=> Crotonoyl-CoA + Reduced electron-transferring flavoprotein + CO2 (R02488, EC 1.3.8.6). Catalysed by glutaryl-CoA dehydrogenase: BAR1_05925.
* L-2-Aminoadipate 6-semialdehyde <=> L-2-Aminoadipate (R13037). Catalysed by L-aminoadipate-semialdehyde dehydrogenase: BAR1_08955.
* trans-Cinnamate <=> cis-3-(3-Carboxyethenyl)-3,5-cyclohexadiene-1,2-diol. trans-Cinnamate + Oxygen + NADH + H+ <=> cis-3-(3-Carboxyethenyl)-3,5-cyclohexadiene-1,2-diol + NAD+ (R06783, EC 1.14.12.19). Catalysed by 3-phenylpropionate/trans-cinnamate dioxygenase ferredoxin reductase component: BAR1_00445.
* trans-3-Hydroxycinnamate <=> trans-2,3-Dihydroxycinnamate. trans-3-Hydroxycinnamate + Oxygen + NADH + H+ <=> trans-2,3-Dihydroxycinnamate + H2O + NAD+ (R06787, EC 1.14.13.127). Catalysed by 3-(3-hydroxy-phenyl)propionate hydroxylase: BAR1_00140.
* Acetate <=> Acetyl-CoA. ATP + Acetate + CoA <=> AMP + Diphosphate + Acetyl-CoA (R00235, EC 6.2.1.1). Catalysed by acetyl-CoA synthetase: acs (BAR1_04300), BAR1_04510, BAR1_05735.
* Formate + Tetrahydrofolate <=> 10-Formyltetrahydrofolate. Tetrahydrofolate + Formate + ATP <=> ADP + Orthophosphate + 10-Formyltetrahydrofolate (R00943, EC 6.3.4.3). Catalysed by formate--tetrahydrofolate ligase: BAR1_11470.
* 10-Formyltetrahydrofolate <=> 5,10-Methenyltetrahydrofolate. 5,10-Methenyltetrahydrofolate + H2O <=> 10-Formyltetrahydrofolate + H+ (R01655, EC 3.5.4.9). Catalysed by methylenetetrahydrofolate dehydrogenase (NADP+) / methenyltetrahydrofolate cyclohydrolase: folD (BAR1_11465).
